One subsystem of Path2Models BMID000000142091, a genome-scale metabolic model of Natronobacterium gregoryi (strain ATCC 43098 / CCM 3738 / NCIMB 2189 / SP2): 14 reactions and 11 genes.
The model assigns no subsystems; reactions are grouped by the KEGG pathway of their KEGG reaction, so a group may be only a fragment of its pathway. Arrows are two-way because the pipeline did not curate directions.

1. dihydrofolate:NAD+ oxidoreductase, EC 1.5.1.3
   H(+) + NADH(2-) + folate <-> dihydrofolate(2-) + NAD(+)  (intracellular)
   Genes: NATGR_RS16330 [Natgr_3360]
   KEGG R02235

2. 5,6,7,8-tetrahydrofolate:NAD+ oxidoreductase, EC 1.5.1.3
   H(+) + NADH(2-) + dihydrofolate(2-) <-> (6S)-5,6,7,8-tetrahydrofolate + NAD(+)  (intracellular)
   Genes: NATGR_RS16330 [Natgr_3360]
   KEGG R00936

3. 5,6,7,8-tetrahydrofolate:NAD+ oxidoreductase, EC 1.5.1.3
   2 H(+) + 2 NADH(2-) + folate <-> (6S)-5,6,7,8-tetrahydrofolate + 2 NAD(+)  (intracellular)
   Genes: NATGR_RS16330 [Natgr_3360]
   KEGG R00937

4. 5,6,7,8-tetrahydrofolate:NADP+ oxidoreductase, EC 1.5.1.3
   H(+) + dihydrofolate(2-) + NADPH <-> NADP(+) + (6S)-5,6,7,8-tetrahydrofolate  (intracellular)
   Genes: NATGR_RS16330 [Natgr_3360]
   KEGG R00939

5. dihydrofolate:NADP+ oxidoreductase, EC 1.5.1.3
   H(+) + NADPH + folate <-> dihydrofolate(2-) + NADP(+)  (intracellular)
   Genes: NATGR_RS16330 [Natgr_3360]
   KEGG R02236

6. 5,6,7,8-tetrahydrofolate:NADP+ oxidoreductase, EC 1.5.1.3
   2 H(+) + 2 NADPH + folate <-> 2 NADP(+) + (6S)-5,6,7,8-tetrahydrofolate  (intracellular)
   Genes: NATGR_RS16330 [Natgr_3360]
   KEGG R00940

7. GTP 8,9-lyase (cyclic pyranopterin monophosphate-forming), EC 4.1.99.18
   H2O + GTP <-> diphosphate(3-) + cyclic pyranopterin monophosphate hydrate  (intracellular)
   Genes: moaC [Natgr_0373] or moaA [Natgr_2706]
   KEGG R09394

8. R09395
   cyclic pyranopterin monophosphate hydrate + 2 a sulfur acceptor <-> Molybdopterin  (intracellular)
   Genes: NATGR_RS05160 [Natgr_1063] or NATGR_RS05455 [Natgr_1128] or NATGR_RS11815 [Natgr_2420]
   KEGG R09395

9. 2-amino-4-hydroxy-6-hydroxymethyl-7,8-dihydropteridine-diphosphate:4-aminobenzoate 2-amino-4-hydroxydihydropteridine-6-methenyltransferase, EC 2.5.1.15
   2-Amino-4-hydroxy-6-hydroxymethyl-7,8-dihydropteridine diphosphate + 4-aminobenzoate <-> diphosphate(3-) + 7,8-dihydropteroate  (intracellular)
   Genes: folP [Natgr_0004] or folP [Natgr_3609]
   KEGG R03067

10. 2-amino-4-hydroxy-6-hydroxymethyl-7,8-dihydropteridine:4-aminobenzoate 2-amino-4-hydroxydihydropteridine-6-methenyltransferase, EC 2.5.1.15
   H2O + 7,8-dihydropteroate <-> 4-aminobenzoate + 2-amino-6-(hydroxymethyl)-7,8-dihydropteridin-4-ol  (intracellular)
   Genes: folP [Natgr_0004] or folP [Natgr_3609]
   KEGG R03066

11. 7-carboxy-7-carbaguanine:ammonia ligase (ADP-forming), EC 6.3.4.20
   H(+) + H2O + 7-cyano-7-deazaguanine + ADP + phosphate <-> NH4(+) + ATP + 7-carboxy-7-deazaguanine  (intracellular)
   Genes: queC [Natgr_0607]
   KEGG R09978

12. 6-carboxy-5,6,7,8-tetrahydropterin ammonia-lyase, EC 4.3.99.3
   H(+) + 6-carboxy-5,6,7,8-tetrahydropterin <-> NH4(+) + 7-carboxy-7-deazaguanine  (intracellular)
   Genes: NATGR_RS02930 [Natgr_0608]
   KEGG R10002

13. 2-amino-4-hydroxy-6-(erythro-1,2,3-trihydroxypropyl) dihydropteridine triphosphate lyase, EC 4.2.3.12
   H(+) + triphosphate(4-) + 6-pyruvoyl-5,6,7,8-tetrahydropterin <-> H(+) + 7,8-dihydroneopterin 3'-triphosphate(4-)  (intracellular)
   Genes: NATGR_RS02935 [Natgr_0609] or NATGR_RS16025 [Natgr_3299]
   KEGG R04286

14. 7,8-dihydroneopterin 3'-triphosphate acetaldehyde-lyase (6-carboxy-5,6,7,8-tetrahydropterin and triphosphate-forming), EC 4.1.2.50
   H(+) + H2O + 7,8-dihydroneopterin 3'-triphosphate(4-) <-> 2 H(+) + 6-carboxy-5,6,7,8-tetrahydropterin + triphosphate(4-) + acetaldehyde  (intracellular)
   Genes: NATGR_RS02935 [Natgr_0609] or NATGR_RS16025 [Natgr_3299]
   KEGG R09959

Genes: NATGR_RS16330, folP, NATGR_RS02935, NATGR_RS16025, moaC, moaA, NATGR_RS05160, NATGR_RS05455, NATGR_RS11815, NATGR_RS02930, queC

Subsystem: Folate biosynthesis